One subsystem of Path2Models BMID000000142451, a genome-scale metabolic model of Streptomyces albus J1074: 12 reactions and 24 genes.
The model assigns no subsystems; reactions are grouped by the KEGG pathway of their KEGG reaction, so a group may be only a fragment of its pathway. Arrows are two-way because the pipeline did not curate directions.

1. (S)-3-Hydroxybutanoyl-CoA hydro-lyase, EC 4.2.1.-, 4.2.1.116, 4.2.1.17, 4.2.1.55
   H2O + crotonoyl-CoA(4-) ⇌ (S)-3-hydroxybutanoyl-CoA(4-)  (intracellular)
   Genes: XNR_0150 or XNR_0152 or XNR_0300 or XNR_0335 or XNR_2271
   KEGG R03026

2. (S)-3-Hydroxybutanoyl-CoA:NADP+ oxidoreductase, EC 1.1.1.157, 1.1.1.35
   H(+) + acetoacetyl-CoA(4-) + NADPH ⇌ (S)-3-hydroxybutanoyl-CoA(4-) + NADP(+)  (intracellular)
   Genes: XNR_0008 or XNR_0221 or XNR_0454 or XNR_1452 or XNR_2160 or XNR_5241 or XNR_5931 or XNR_0300
   KEGG R01976

3. Acetyl-CoA:acetyl-CoA C-acetyltransferase, EC 2.3.1.16, 2.3.1.9
   CoA + acetoacetyl-CoA(4-) ⇌ 2 acetyl-CoA(4-)  (intracellular)
   Genes: XNR_0217 or XNR_0301 or XNR_1438 or XNR_1987 or XNR_3582
   KEGG R00238

4. benzene,NADH:oxygene 1,2-oxidoreductase, EC 1.14.12.3
   H(+) + NADH(2-) + benzene + dioxygen ⇌ cis-1,2-dihydrobenzene-1,2-diol + NAD(+)  (intracellular)
   Genes: XNR_4939
   KEGG R03543

5. 4-carboxy-4-hydroxy-2-oxoadipate oxaloacetate-lyase (pyruvate-forming), EC 4.1.3.17, 4.1.3.-
   pyruvate + oxaloacetate ⇌ 2-hydroxy-4-oxobutane-1,2,4-tricarboxylate  (intracellular)
   Genes: XNR_3394
   KEGG R00350

6. R04399, EC 4.2.1.-, 4.2.1.83
   (1E)-4-oxobut-1-ene-1,2,4-tricarboxylate + H2O ⇌ 2-hydroxy-4-oxobutane-1,2,4-tricarboxylate  (intracellular)
   Genes: XNR_3395
   KEGG R04399, R04478

7. 4-hydroxy-4-methyl-2-oxoglutarate pyruvate-lyase (pyruvate-forming), EC 4.1.3.17
   2 pyruvate ⇌ 4-hydroxy-4-methyl-2-oxoglutarate(2-)  (intracellular)
   Genes: XNR_3394
   KEGG R00008

8. 4-Carboxymuconolactone carboxy-lyase, EC 4.1.1.44
   H(+) + 2-(carboxylatomethyl)-5-oxo-2,5-dihydro-2-furoate(2-) ⇌ CO(2) + 5-oxo-4,5-dihydro-2-furylacetate  (intracellular)
   Genes: XNR_0508
   KEGG R03470

9. 4-carboxymethylbut-3-en-4-olide enol-lactonohydrolase, EC 3.1.1.24
   H2O + 5-oxo-4,5-dihydro-2-furylacetate ⇌ H(+) + 3-oxoadipate  (intracellular)
   Genes: XNR_0508
   KEGG R02991

10. R07839, EC 5.3.3.16
   (1E)-4-oxobut-1-ene-1,2,4-tricarboxylate ⇌ (1E)-4-oxobut-1-ene-1,2,4-tricarboxylate  (intracellular)
   Genes: XNR_3396
   KEGG R07839

11. 2-pyrone-4,6-dicarboxylate lactonohydrolase, EC 3.1.1.57
   H(+) + (1E)-4-oxobut-1-ene-1,2,4-tricarboxylate ⇌ 2-oxo-2H-pyran-4,6-dicarboxylate + H2O  (intracellular)
   Genes: XNR_3393
   KEGG R04277

12. R03966, EC 5.3.2.-, 5.3.2.6
   (3E)-2-oxohex-3-enedioate ⇌ (3E)-2-oxohex-3-enedioate  (intracellular)
   Genes: XNR_5635
   KEGG R03966

Genes: XNR_0150, XNR_0152, XNR_0300, XNR_0335, XNR_2271, XNR_0217, XNR_0301, XNR_1438, XNR_1987, XNR_3582, XNR_4939, XNR_3395, XNR_3396, XNR_3393, XNR_3394, XNR_0508, XNR_0008, XNR_0221, XNR_0454, XNR_1452, XNR_2160, XNR_5241, XNR_5931, XNR_5635

Subsystem: Benzoate degradation